Pathway: Biosynthesis of nucleotide sugars - Yersinia pestis Antiqua (biovar Antiqua)
KEGG pathway ypa01250
Organism: Yersinia pestis Antiqua (biovar Antiqua) (Prokaryotes > Bacteria > Enterobacteria > Yersinia)
The steps and any description are KEGG's general ones. This genome's genes are matched to them by orthology.
Class: Pathway map

## UDP-MurNAc biosynthesis, Fru-6P => UDP-MurNAc (module M00995, complete in this genome)
Step 1: D-Fructose 6-phosphate => D-Glucosamine 6-phosphate. L-Glutamine + D-Fructose 6-phosphate <=> L-Glutamate + D-Glucosamine 6-phosphate (R00768, EC 2.6.1.16). Catalysed by glutamine---fructose-6-phosphate transaminase (isomerizing): YPA_4163.
Step 2: D-Glucosamine 6-phosphate => alpha-D-Glucosamine 1-phosphate. alpha-D-Glucosamine 1-phosphate <=> D-Glucosamine 6-phosphate (R02060, EC 5.4.2.10). Catalysed by phosphoglucosamine mutase: YPA_0050.
Step 3: alpha-D-Glucosamine 1-phosphate => N-Acetyl-alpha-D-glucosamine 1-phosphate. Acetyl-CoA + alpha-D-Glucosamine 1-phosphate <=> CoA + N-Acetyl-alpha-D-glucosamine 1-phosphate (R05332, EC 2.3.1.157). Catalysed by bifunctional UDP-N-acetylglucosamine pyrophosphorylase / glucosamine-1-phosphate N-acetyltransferase: YPA_4164.
Step 4: N-Acetyl-alpha-D-glucosamine 1-phosphate => UDP-N-acetyl-alpha-D-glucosamine. UTP + N-Acetyl-alpha-D-glucosamine 1-phosphate <=> Diphosphate + UDP-N-acetyl-alpha-D-glucosamine (R00416, EC 2.7.7.23). Catalysed by bifunctional UDP-N-acetylglucosamine pyrophosphorylase / glucosamine-1-phosphate N-acetyltransferase: YPA_4164.
Step 5: UDP-N-acetyl-alpha-D-glucosamine => UDP-N-acetyl-3-(1-carboxyvinyl)-D-glucosamine. Phosphoenolpyruvate + UDP-N-acetyl-alpha-D-glucosamine <=> UDP-N-acetyl-3-(1-carboxyvinyl)-D-glucosamine + Orthophosphate (R00660, EC 2.5.1.7). Catalysed by UDP-N-acetylglucosamine 1-carboxyvinyltransferase: YPA_3734.
Step 6: UDP-N-acetyl-3-(1-carboxyvinyl)-D-glucosamine => UDP-N-acetylmuramate. UDP-N-acetylmuramate + NAD+ <=> UDP-N-acetyl-3-(1-carboxyvinyl)-D-glucosamine + NADH + H+ (R03191, EC 1.3.1.98). Catalysed by UDP-N-acetylmuramate dehydrogenase: YPA_3429. Alternatively: UDP-N-acetylmuramate + NADP+ <=> UDP-N-acetyl-3-(1-carboxyvinyl)-D-glucosamine + NADPH + H+ (R03192, EC 1.3.1.98). Catalysed by UDP-N-acetylmuramate dehydrogenase: YPA_3429.

## ADP-LDmanHep biosynthesis, sedoheptulose-7P => ADP-LDmanHep (module M00064, complete in this genome)
Step 1: Sedoheptulose 7-phosphate <=> D-glycero-beta-D-manno-Heptose 7-phosphate (R05645, EC 5.3.1.28). Catalysed by D-sedoheptulose 7-phosphate isomerase: YPA_2734.
Step 2: D-glycero-beta-D-manno-Heptose 7-phosphate => D-glycero-beta-D-manno-Heptose 1,7-bisphosphate. ATP + D-glycero-beta-D-manno-Heptose 7-phosphate <=> ADP + D-glycero-beta-D-manno-Heptose 1,7-bisphosphate (R05646, EC 2.7.1.167). Catalysed by D-beta-D-heptose 7-phosphate kinase / D-beta-D-heptose 1-phosphate adenosyltransferase: YPA_3136.
Step 3: D-glycero-beta-D-manno-Heptose 1,7-bisphosphate => D-glycero-beta-D-manno-Heptose 1-phosphate. D-glycero-beta-D-manno-Heptose 1,7-bisphosphate + H2O <=> D-glycero-beta-D-manno-Heptose 1-phosphate + Orthophosphate (R05647, EC 3.1.3.82). Catalysed by D-glycero-D-manno-heptose 1,7-bisphosphate phosphatase: YPA_0551.
Step 4: D-glycero-beta-D-manno-Heptose 1-phosphate => ADP-D-glycero-beta-D-manno-heptose. ATP + D-glycero-beta-D-manno-Heptose 1-phosphate <=> Diphosphate + ADP-D-glycero-beta-D-manno-heptose (R05644, EC 2.7.7.70). Catalysed by D-beta-D-heptose 7-phosphate kinase / D-beta-D-heptose 1-phosphate adenosyltransferase: YPA_3136.
Step 5: ADP-D-glycero-beta-D-manno-heptose <=> ADP-L-glycero-beta-D-manno-heptose (R05176, EC 5.1.3.20). Catalysed by ADP-L-glycero-D-manno-heptose 6-epimerase: YPA_3484.

## CMP-KDO biosynthesis, ribulose-5P => CMP-KDO (module M00063, complete in this genome)
Step 1: D-Ribulose 5-phosphate => D-Arabinose 5-phosphate. D-Arabinose 5-phosphate <=> D-Ribulose 5-phosphate (R01530, EC 5.3.1.13). Catalysed by arabinose-5-phosphate isomerase: YPA_3726.
Step 2: D-Arabinose 5-phosphate => 3-Deoxy-D-manno-octulosonate 8-phosphate. 3-Deoxy-D-manno-octulosonate 8-phosphate + Orthophosphate <=> Phosphoenolpyruvate + D-Arabinose 5-phosphate + H2O (R03254, EC 2.5.1.55). Catalysed by 2-dehydro-3-deoxyphosphooctonate aldolase (KDO 8-P synthase): YPA_1405.
Step 3: 3-Deoxy-D-manno-octulosonate 8-phosphate => 3-Deoxy-D-manno-octulosonate. 3-Deoxy-D-manno-octulosonate 8-phosphate + H2O <=> 3-Deoxy-D-manno-octulosonate + Orthophosphate (R03350, EC 3.1.3.45). Catalysed by 3-deoxy-D-manno-octulosonate 8-phosphate phosphatase (KDO 8-P phosphatase): YPA_3725.
Step 4: 3-Deoxy-D-manno-octulosonate => CMP-3-deoxy-D-manno-octulosonate. CTP + 3-Deoxy-D-manno-octulosonate <=> Diphosphate + CMP-3-deoxy-D-manno-octulosonate (R03351, EC 2.7.7.38). Catalysed by 3-deoxy-manno-octulosonate cytidylyltransferase (CMP-KDO synthetase): YPA_0694.

## Und-P-alpha-L-Ara4N biosynthesis, UDP-Glc => UDP-L-Ara4FN => Und-P-alpha-L-Ara4N (module M00761, complete in this genome)
Step 1: UDP-glucose => UDP-glucuronate. UDP-glucose + H2O + 2 NAD+ <=> UDP-glucuronate + 2 NADH + 2 H+ (R00286, EC 1.1.1.22). Catalysed by UDPglucose 6-dehydrogenase: YPA_1532.
Step 2: UDP-glucuronate => UDP-L-Ara4O. UDP-glucuronate + NAD+ <=> UDP-L-Ara4O + CO2 + NADH + H+ (R07658, EC 1.1.1.305). Catalysed by UDP-4-amino-4-deoxy-L-arabinose formyltransferase / UDP-glucuronic acid dehydrogenase (UDP-4-keto-hexauronic acid decarboxylating): YPA_1764.
Step 3: UDP-L-Ara4O => UDP-L-Ara4N. UDP-L-Ara4O + L-Glutamate <=> UDP-L-Ara4N + 2-Oxoglutarate (R07659, EC 2.6.1.87). Catalysed by UDP-4-amino-4-deoxy-L-arabinose-oxoglutarate aminotransferase: YPA_1766.
Step 4: UDP-L-Ara4N => UDP-L-Ara4FN. 10-Formyltetrahydrofolate + UDP-L-Ara4N <=> Tetrahydrofolate + UDP-L-Ara4FN (R07660, EC 2.1.2.13). Catalysed by UDP-4-amino-4-deoxy-L-arabinose formyltransferase / UDP-glucuronic acid dehydrogenase (UDP-4-keto-hexauronic acid decarboxylating): YPA_1764.
Step 5: UDP-L-Ara4FN => Undecaprenyl phosphate alpha-L-Ara4FN. UDP-L-Ara4FN + di-trans,poly-cis-Undecaprenyl phosphate <=> Undecaprenyl phosphate alpha-L-Ara4FN + UDP (R07661, EC 2.4.2.53). Catalysed by undecaprenyl-phosphate 4-deoxy-4-formamido-L-arabinose transferase: YPA_1765.
Step 6: Undecaprenyl phosphate alpha-L-Ara4FN => Undecaprenyl phosphate alpha-L-Ara4N. Undecaprenyl phosphate alpha-L-Ara4FN + H2O <=> Undecaprenyl phosphate alpha-L-Ara4N + Formate (R07662, EC 3.5.1.-). Catalysed by undecaprenyl phosphate-alpha-L-ara4FN deformylase: YPA_1763.

## dTDP-D-Fuc4NAc biosynthesis, Glc-1P => dTDP-D-Fuc4NAc (module M01025, complete in this genome)
Step 1: D-Glucose 1-phosphate => dTDP-glucose. dTTP + D-Glucose 1-phosphate <=> Diphosphate + dTDP-glucose (R02328, EC 2.7.7.24). Catalysed by glucose-1-phosphate thymidylyltransferase: YPA_0157.
Step 2: dTDP-glucose => dTDP-4-oxo-6-deoxy-D-glucose. dTDP-glucose <=> dTDP-4-oxo-6-deoxy-D-glucose + H2O (R06513, EC 4.2.1.46). Catalysed by dTDP-glucose 4,6-dehydratase: YPA_0156.
Step 3: dTDP-4-oxo-6-deoxy-D-glucose => dTDP-4-amino-4,6-dideoxy-D-galactose. dTDP-4-amino-4,6-dideoxy-D-galactose + 2-Oxoglutarate <=> dTDP-4-oxo-6-deoxy-D-glucose + L-Glutamate (R04438, EC 2.6.1.59). Catalysed by dTDP-4-amino-4,6-dideoxygalactose transaminase: YPA_0159.
Step 4: dTDP-4-amino-4,6-dideoxy-D-galactose => dTDP-4-acetamido-4,6-dideoxy-alpha-D-galactose. Acetyl-CoA + dTDP-4-amino-4,6-dideoxy-D-galactose <=> CoA + dTDP-4-acetamido-4,6-dideoxy-alpha-D-galactose (R10142, EC 2.3.1.210). Catalysed by dTDP-4-amino-4,6-dideoxy-D-galactose acyltransferase: YPA_0158.

## UDP-Glc biosynthesis, Glc => UDP-Glc (module M00549, complete in this genome)
Step 1: alpha-D-Glucose => alpha-D-Glucose 6-phosphate. ATP + alpha-D-Glucose <=> ADP + alpha-D-Glucose 6-phosphate (R01786, EC 2.7.1.2). Catalysed by glucokinase: YPA_2166.
Step 2: alpha-D-Glucose 6-phosphate => D-Glucose 1-phosphate. D-Glucose 1-phosphate <=> alpha-D-Glucose 6-phosphate (R00959, EC 5.4.2.2). Catalysed by phosphoglucomutase: YPA_2414.
Step 3: D-Glucose 1-phosphate => UDP-glucose. UTP + D-Glucose 1-phosphate <=> Diphosphate + UDP-glucose (R00289, EC 2.7.7.9). Catalysed by UTP--glucose-1-phosphate uridylyltransferase: YPA_0834, YPA_0835.

## GDP-Man biosynthesis, Fru-6P => GDP-Man (module M01000, complete in this genome)
Step 1: D-Fructose 6-phosphate <=> D-Mannose 6-phosphate. D-Mannose 6-phosphate <=> D-Fructose 6-phosphate (R00772, EC 5.3.1.8). Catalysed by mannose-6-phosphate isomerase: YPA_1623.
Step 2: D-Mannose 6-phosphate <=> D-Mannose 1-phosphate (R01818, EC 5.4.2.8). Catalysed by phosphomannomutase: YPA_1975, YPA_2592.
Step 3: D-Mannose 1-phosphate => GDP-mannose. GTP + D-Mannose 1-phosphate <=> Diphosphate + GDP-mannose (R00885, EC 2.7.7.13). Catalysed by mannose-1-phosphate guanylyltransferase: YPA_2594.

## UDP-Gal biosynthesis, Gal => UDP-Gal (module M00554, complete in this genome)
Step 1: alpha-D-Galactose => alpha-D-Galactose 1-phosphate. ATP + alpha-D-Galactose <=> ADP + alpha-D-Galactose 1-phosphate (R01092, EC 2.7.1.6). Catalysed by galactokinase: YPA_1045.
Step 2: alpha-D-Galactose 1-phosphate => UDP-alpha-D-galactose. UDP-glucose + alpha-D-Galactose 1-phosphate <=> D-Glucose 1-phosphate + UDP-alpha-D-galactose (R00955, EC 2.7.7.12). Catalysed by UDPglucose--hexose-1-phosphate uridylyltransferase: YPA_1046.

## GDP-L-Fuc biosynthesis, GDP-Man => GDP-L-Fuc (module M01016, complete in this genome)
Step 1: GDP-mannose => GDP-4-dehydro-6-deoxy-D-mannose. GDP-mannose <=> GDP-4-dehydro-6-deoxy-D-mannose + H2O (R00888, EC 4.2.1.47). Catalysed by GDPmannose 4,6-dehydratase: YPA_2596, YPA_2597.
Step 2: GDP-4-dehydro-6-deoxy-D-mannose => GDP-L-fucose. GDP-L-fucose + NADP+ <=> GDP-4-dehydro-6-deoxy-D-mannose + NADPH + H+ (R05692, EC 1.1.1.271). Catalysed by GDP-L-fucose synthase: YPA_2595.

## UDP-ManNAcA biosynthesis, UDP-GlcNAc => UDP-ManNAcA (module M01014, complete in this genome)
Step 1: UDP-N-acetyl-alpha-D-glucosamine <=> UDP-N-acetyl-D-mannosamine (R00420, EC 5.1.3.14). Catalysed by UDP-N-acetylglucosamine 2-epimerase (non-hydrolysing): YPA_0154.
Step 2: UDP-N-acetyl-D-mannosamine => UDP-N-acetyl-D-mannosaminouronate. UDP-N-acetyl-D-mannosamine + 2 NAD+ + H2O <=> UDP-N-acetyl-D-mannosaminouronate + 2 NADH + 2 H+ (R03317, EC 1.1.1.336). Catalysed by UDP-N-acetyl-D-mannosaminuronic acid dehydrogenase: YPA_0155.

## CDP-Tyv biosynthesis, Glc-1P => CDP-Par => CDP-Tyv (module M01029, partly present)
Step 1: D-Glucose 1-phosphate => CDP-glucose. CTP + D-Glucose 1-phosphate <=> Diphosphate + CDP-glucose (R00956, EC 2.7.7.33). Catalysed by glucose-1-phosphate cytidylyltransferase: YPA_2608.
Step 2: CDP-glucose => CDP-4-dehydro-6-deoxy-D-glucose. CDP-glucose <=> CDP-4-dehydro-6-deoxy-D-glucose + H2O (R02426, EC 4.2.1.45). Catalysed by CDP-glucose 4,6-dehydratase: YPA_2606.
Step 3: CDP-4-dehydro-6-deoxy-D-glucose => CDP-4-dehydro-3,6-dideoxy-D-glucose. CDP-4-dehydro-3,6-dideoxy-D-glucose + NAD+ + H2O <=> CDP-4-dehydro-6-deoxy-D-glucose + NADH + H+ (R03391, EC 1.17.1.1). Catalysed by CDP-4-dehydro-6-deoxyglucose reductase, E3: YPA_2609; CDP-4-dehydro-6-deoxyglucose reductase, E1: YPA_2605. Alternatively: CDP-4-dehydro-3,6-dideoxy-D-glucose + NADP+ + H2O <=> CDP-4-dehydro-6-deoxy-D-glucose + NADPH + H+ (R03392, EC 1.17.1.1). Catalysed by CDP-4-dehydro-6-deoxyglucose reductase, E3: YPA_2609; CDP-4-dehydro-6-deoxyglucose reductase, E1: YPA_2605.
Step 4: CDP-4-dehydro-3,6-dideoxy-D-glucose => CDP-3,6-dideoxy-D-glucose. CDP-3,6-dideoxy-D-glucose + NADP+ <=> CDP-4-dehydro-3,6-dideoxy-D-glucose + NADPH + H+ (R04265, EC 1.1.1.342). Catalysed by CDP-paratose synthetase: YPA_2604.
Step 5: CDP-3,6-dideoxy-D-glucose => CDP-3,6-dideoxy-D-mannose. Reaction R04266. No gene is listed for this step.

## GDP-DDmanHep biosynthesis, sedoheptulose-7P => GDP-DDmanHep (module M01028, partly present)
Step 1: Sedoheptulose 7-phosphate <=> D-glycero-alpha-D-manno-Heptose 7-phosphate (R09769, EC 5.3.1.28). Catalysed by D-sedoheptulose 7-phosphate isomerase: YPA_2734.
Step 2: D-glycero-alpha-D-manno-Heptose 7-phosphate => D-glycero-alpha-D-manno-Heptose 1,7-bisphosphate. Reaction R09770. No gene is listed for this step.
Step 3: D-glycero-alpha-D-manno-Heptose 1,7-bisphosphate => D-glycero-alpha-D-manno-Heptose 1-phosphate. D-glycero-alpha-D-manno-Heptose 1,7-bisphosphate + H2O <=> D-glycero-alpha-D-manno-Heptose 1-phosphate + Orthophosphate (R09771, EC 3.1.3.83). Catalysed by D-glycero-D-manno-heptose 1,7-bisphosphate phosphatase: YPA_0551.
Step 4: D-glycero-alpha-D-manno-Heptose 1-phosphate => GDP-D-glycero-alpha-D-manno-heptose. Reaction R09772. No gene is listed for this step.

## Further reactions
- 1,6-Anhydro-N-acetyl-beta-muramate => N-Acetylmuramic acid 6-phosphate. ATP + 1,6-Anhydro-N-acetyl-beta-muramate + H2O <=> ADP + N-Acetylmuramic acid 6-phosphate (R12755, EC 2.7.1.170). Catalysed by anhydro-N-acetylmuramic acid kinase: YPA_1718.
- N-Acetyl-D-glucosamine => N-Acetyl-D-glucosamine 6-phosphate. ATP + N-Acetyl-D-glucosamine <=> ADP + N-Acetyl-D-glucosamine 6-phosphate (R01201, EC 2.7.1.59). Catalysed by N-acetylglucosamine kinase: YPA_1896.
- UDP-glucose <=> UDP-alpha-D-galactose (R00291, EC 5.1.3.2). Catalysed by UDP-glucose 4-epimerase: YPA_1047.
- D-Glucose 1-phosphate => ADP-glucose. ATP + D-Glucose 1-phosphate <=> Diphosphate + ADP-glucose (R00948, EC 2.7.7.27). Catalysed by glucose-1-phosphate adenylyltransferase: YPA_3769.
- alpha-D-Glucose 6-phosphate <=> D-Fructose 6-phosphate (R13199, EC 5.3.1.9). Catalysed by glucose-6-phosphate isomerase: YPA_0026.
- D-Fructose => D-Fructose 6-phosphate. ATP + D-Fructose <=> ADP + D-Fructose 6-phosphate (R00760, EC 2.7.1.4). Catalysed by fructokinase: YPA_2704.

## Modules complete in this genome
- CMP-KDO biosynthesis, ribulose-5P => CMP-KDO (M00063)
- ADP-LDmanHep biosynthesis, sedoheptulose-7P => ADP-LDmanHep (M00064)
- UDP-Glc biosynthesis, Glc => UDP-Glc (M00549)
- Und-P-alpha-L-Ara4N biosynthesis, UDP-Glc => UDP-L-Ara4FN => Und-P-alpha-L-Ara4N (M00761)
- UDP-Gal biosynthesis, Gal => UDP-Gal (M00554)
- UDP-GlcNAc biosynthesis, prokaryotes, Fru-6P => UDP-GlcNAc (M00909)
- UDP-MurNAc biosynthesis, Fru-6P => UDP-MurNAc (M00995)
- GDP-L-Fuc biosynthesis, GDP-Man => GDP-L-Fuc (M01016)
- UDP-ManNAcA biosynthesis, UDP-GlcNAc => UDP-ManNAcA (M01014)
- dTDP-D-Fuc4NAc biosynthesis, Glc-1P => dTDP-D-Fuc4NAc (M01025)
- GDP-Man biosynthesis, Fru-6P => GDP-Man (M01000)
